AGORA2 Streptococcus mutans TCI 249: Tetrahydrobiopterin metabolism
Organism: Streptococcus mutans TCI 249
3 reactions and 3 genes.

1. 6, 7-Dihydropteridine Reductase, EC 1.5.1.34
   6,7-dihydrobiopterin + H+ + NADH => NAD+ + 5,6,7,8-tetrahydrobiopterin  (cytosol)
   Genes: KAS_RS0105635 or KAS_RS0107160

2. GTP Cyclohydrolase I, EC 3.5.4.16
   GTP + H2O => 7,8-dihydroneopterin 3-triphosphate(4-) + Formate + H+  (cytosol)
   Genes: KAS_RS0104350

3. NADPH:6, 7-Dihydropteridine Oxidoreductase Ec:1.5.1.34
   6,7-dihydrobiopterin + H+ + NADPH => NADP+ + 5,6,7,8-tetrahydrobiopterin  (cytosol)
   Genes: KAS_RS0107160 or KAS_RS0105635